Pyrimidine catabolism in Salmonella enterica subsp houtenae str ATCC BAA 1581
Subsystem of AGORA2 Salmonella enterica subsp houtenae str ATCC BAA 1581, a genome-scale metabolic model of Salmonella enterica subsp houtenae str ATCC BAA 1581, version 2.01. It holds 16 reactions and 22 genes.

1. ATP:2-deoxy-5-hydroxymethylcytidine-5-diphosphate phosphotransferase (2DOHMC5DPT)
   2-Deoxy-5-hydroxymethylcytidine-5-diphosphate + ATP <=> 2-Deoxy-5-hydroxymethylcytidine-5-triphosphate + ADP  (cytosol)
   Genes: WP_000963847.1

2. Cytosine Deaminase (CSND), EC 3.5.4.1
   cytosine + H2O + H+ => Ammonium + uracil  (cytosol)
   Genes: WP_001180743.1 or SEHO0A_RS21955
   Rhea 20608; KEGG R00974; MetaNetX MNXR96927

3. Pyrimidine-Nucleoside Phosphorylase (Uracil) (PYNP2r), EC 2.4.2.2, 2.4.2.3
   phosphate + Uridine <=> alpha-D-Ribose 1-phosphate + uracil  (cytosol)
   Genes: WP_001182432.1 or WP_000091331.1 or SEHO0A_RS24700
   Rhea 24391; KEGG R01876; MetaNetX MNXR103377

4. dCTP aminohydrolase (dUMP-forming) (DCTPAH)
   dCTP + 2 H2O => dUMP + Ammonium + Diphosphate  (cytosol)
   Genes: SEHO0A_RS16955 or WP_000553535.1
   MetaNetX MNXR93919

5. 5-Nucleotidase (dUMP) (NTD1), EC 3.1.3.5, 3.1.3.89
   dUMP + H2O => Deoxyuridine + phosphate  (cytosol)
   Genes: (SEHO0A_RS25400 or WP_024134694.1 or SEHO0A_RS09055 or SEHO0A_RS07170) or SEHO0A_RS19975
   Rhea 29358; KEGG R02102; MetaNetX MNXR102028

6. Dihydropyrimidinase (5, 6-Dihydrouracil) (DHPM1), EC 3.5.2.2
   5,6-dihydrouracil + H2O => N-carbamoyl-beta-alaninate + H+  (cytosol)
   Genes: SEHO0A_RS18565
   Rhea 16124; KEGG R02269; MetaNetX MNXR97432

7. Dihydropyrimidinase (Dihydrothymine) (DHPM2), EC 3.5.2.2
   5,6-dihydrothymine + H2O => 3-Ureidoisobutyrate + H+  (cytosol)
   Genes: SEHO0A_RS18565
   MetaNetX MNXR97433

8. DUTP Diphosphatase (DUTPDP), EC 3.6.1.-, 3.6.1.23, 3.6.1.9
   dUTP + H2O => dUMP + H+ + Diphosphate  (cytosol)
   Genes: (SEHO0A_RS23620 or WP_000976076.1) or (SEHO0A_RS21365 or WP_023186536.1 or WP_001281933.1)
   Rhea 10251; KEGG R02100; MetaNetX MNXR97822

9. 5-Methylcytosine aminohydrolase (MCSNAH1r), EC 3.5.4.1
   5-Methylcytosine + H2O + H+ => Ammonium + Thymine  (cytosol)
   Genes: SEHO0A_RS21955 or WP_001180743.1
   MetaNetX MNXR83288

10. Thymidine Phosphorylase (TMDPP), EC 2.4.2.2, 2.4.2.4
   phosphate + Thymidine <=> 2-Deoxy-D-ribose 1-phosphate + Thymine  (cytosol)
   Genes: SEHO0A_RS27495 or WP_000477845.1
   KEGG R01570; MetaNetX MNXR104887

11. 5-Nucleotidase (UMP) (NTD2), EC 3.1.3.5
   H2O + UMP => phosphate + Uridine  (cytosol)
   Genes: SEHO0A_RS09055 or SEHO0A_RS25400 or WP_024134694.1 or SEHO0A_RS07170
   Rhea 29362; KEGG R00963; MetaNetX MNXR102032

12. 5-Nucleotidase (dCMP) (NTD3), EC 3.1.3.5, 3.1.3.89
   dCMP + H2O => Deoxycytidine + phosphate  (cytosol)
   Genes: SEHO0A_RS25400 or WP_024134694.1 or SEHO0A_RS09055 or SEHO0A_RS07170
   Rhea 29366; KEGG R01664; MetaNetX MNXR102033

13. Deoxycytidine Deaminase (DCYTD), EC 3.5.4.5
   Deoxycytidine + H2O + H+ => Deoxyuridine + Ammonium  (cytosol)
   Genes: (SEHO0A_RS16955 or WP_000553535.1) or SEHO0A_RS09175
   Rhea 13436; KEGG R02485; MetaNetX MNXR97207

14. 5-Nucleotidase (CMP) (NTD4), EC 3.1.3.5, 3.1.3.91
   CMP + H2O => Cytidine + phosphate  (cytosol)
   Genes: WP_024134694.1 or SEHO0A_RS25400 or SEHO0A_RS09055 or SEHO0A_RS07170
   Rhea 29370; KEGG R00511; MetaNetX MNXR102034

15. Cytidine Deaminase (CYTD), EC 3.5.4.5
   Cytidine + H2O + H+ => Ammonium + Uridine  (cytosol)
   Genes: (WP_000553535.1 or SEHO0A_RS16955) or SEHO0A_RS09175
   Rhea 16072; KEGG R01878; MetaNetX MNXR97039

16. 5-Nucleotidase (dTMP) (NTD5), EC 3.1.3.35, 3.1.3.5, 3.1.3.89
   dTMP + H2O => phosphate + Thymidine  (cytosol)
   Genes: SEHO0A_RS07170 or SEHO0A_RS25400 or WP_024134694.1 or SEHO0A_RS09055
   Rhea 11083; KEGG R01569; MetaNetX MNXR102035

Genes: WP_000963847.1, WP_001180743.1, SEHO0A_RS21955, WP_000553535.1, SEHO0A_RS16955, SEHO0A_RS09175, SEHO0A_RS18565, SEHO0A_RS23620, WP_000976076.1, SEHO0A_RS21365, WP_023186536.1, WP_001281933.1, SEHO0A_RS25400, WP_024134694.1, SEHO0A_RS09055, SEHO0A_RS07170, SEHO0A_RS19975, WP_001182432.1, WP_000091331.1, SEHO0A_RS24700, SEHO0A_RS27495, WP_000477845.1